A KEGG organism pathway
Organism: Cupriavidus metallidurans (Prokaryotes > Bacteria > Betaproteobacteria > Cupriavidus)
Genes are placed on KEGG's reference pathway by orthology. The organism may not use every step.

## Reaction sequence 1
Step 1: Pyruvate => (S)-2-Acetolactate. (S)-2-Acetolactate + CO2 <=> 2 Pyruvate (R00226, EC 2.2.1.6). Catalysed by acetolactate synthase I/II/III large subunit: ilvI (Rmet_0911), ilvG (Rmet_1620), Rmet_1636, Rmet_1895, Rmet_3896, Rmet_5039; acetolactate synthase I/III small subunit: ilvH (Rmet_0912).
Step 2: (S)-2-Acetolactate <=> 3-Hydroxy-3-methyl-2-oxobutanoic acid (R05071, EC 1.1.1.86). Catalysed by ketol-acid reductoisomerase: ilvC (Rmet_0913).
Step 3: 3-Hydroxy-3-methyl-2-oxobutanoic acid => (R)-2,3-Dihydroxy-3-methylbutanoate. (R)-2,3-Dihydroxy-3-methylbutanoate + NADP+ <=> 3-Hydroxy-3-methyl-2-oxobutanoic acid + NADPH + H+ (R04440, EC 1.1.1.86). Catalysed by ketol-acid reductoisomerase: ilvC.
Alternative to steps 2-3: (S)-2-Acetolactate => (R)-2,3-Dihydroxy-3-methylbutanoate. (R)-2,3-Dihydroxy-3-methylbutanoate + NADP+ <=> (S)-2-Acetolactate + NADPH + H+ (R04439, EC 1.1.1.86). Catalysed by ketol-acid reductoisomerase: ilvC.
Step 4: (R)-2,3-Dihydroxy-3-methylbutanoate => 3-Methyl-2-oxobutanoic acid. (R)-2,3-Dihydroxy-3-methylbutanoate <=> 3-Methyl-2-oxobutanoic acid + H2O (R04441, EC 4.2.1.9). Catalysed by dihydroxy-acid dehydratase: ilvD (Rmet_2804), ilvD (Rmet_4585).
Step 5: 3-Methyl-2-oxobutanoic acid <=> L-Valine. L-Valine + 2-Oxoglutarate <=> 3-Methyl-2-oxobutanoic acid + L-Glutamate (R01214, EC 2.6.1.42). Catalysed by branched-chain amino acid aminotransferase: ilvE (Rmet_0493).
Step 6: New starting compound: 2-Oxobutanoate => (S)-2-Aceto-2-hydroxybutanoate. Pyruvate + 2-Oxobutanoate <=> (S)-2-Aceto-2-hydroxybutanoate + CO2 (R08648, EC 2.2.1.6). Catalysed by acetolactate synthase I/II/III large subunit: ilvI, ilvG, Rmet_1636, Rmet_1895, Rmet_3896, Rmet_5039; acetolactate synthase I/III small subunit: ilvH.
Step 7: (S)-2-Aceto-2-hydroxybutanoate <=> (R)-3-Hydroxy-3-methyl-2-oxopentanoate (R05069, EC 1.1.1.86). Catalysed by ketol-acid reductoisomerase: ilvC.
Step 8: (R)-3-Hydroxy-3-methyl-2-oxopentanoate => (R)-2,3-Dihydroxy-3-methylpentanoate. (R)-2,3-Dihydroxy-3-methylpentanoate + NADP+ <=> (R)-3-Hydroxy-3-methyl-2-oxopentanoate + NADPH + H+ (R05068, EC 1.1.1.86). Catalysed by ketol-acid reductoisomerase: ilvC.
Step 9: (R)-2,3-Dihydroxy-3-methylpentanoate => (S)-3-Methyl-2-oxopentanoic acid. (R)-2,3-Dihydroxy-3-methylpentanoate <=> (S)-3-Methyl-2-oxopentanoic acid + H2O (R05070, EC 4.2.1.9). Catalysed by dihydroxy-acid dehydratase: ilvD.
Step 10: (S)-3-Methyl-2-oxopentanoic acid <=> L-Isoleucine. L-Isoleucine + 2-Oxoglutarate <=> (S)-3-Methyl-2-oxopentanoic acid + L-Glutamate (R02199, EC 2.6.1.42). Catalysed by branched-chain amino acid aminotransferase: ilvE.

## Reaction sequence 2
Step 1: Oxaloacetate + Acetyl-CoA => Citrate. Citrate + CoA <=> Acetyl-CoA + H2O + Oxaloacetate (R00351, EC 2.3.3.1, 2.3.3.5). Catalysed by citrate synthase: gltA (Rmet_2481), citA (Rmet_4268), Rmet_4946, Rmet_5380; 2-methylcitrate synthase: prpC (Rmet_1586).
Step 2: Citrate => Isocitrate. Citrate <=> cis-Aconitate + H2O (R01325, EC 4.2.1.3). Catalysed by aconitate hydratase 2 / 2-methylisocitrate dehydratase: acnB (Rmet_5296); aconitate hydratase A / 2-methylisocitrate dehydratase: acnA2 (Rmet_2492), acnA3 (Rmet_4240). Then: Isocitrate <=> cis-Aconitate + H2O (R01900, EC 4.2.1.3). Catalysed by aconitate hydratase 2 / 2-methylisocitrate dehydratase: acnB; aconitate hydratase A / 2-methylisocitrate dehydratase: acnA2, acnA3. Alternatively: Citrate <=> Isocitrate (R01324, EC 4.2.1.3). Catalysed by aconitate hydratase 2 / 2-methylisocitrate dehydratase: acnB; aconitate hydratase A / 2-methylisocitrate dehydratase: acnA2, acnA3.
Step 3: Isocitrate => 2-Oxoglutarate. Isocitrate + NADP+ <=> Oxalosuccinate + NADPH + H+ (R01899, EC 1.1.1.42). Catalysed by isocitrate dehydrogenase: icd (Rmet_2895), icdA (Rmet_3729). Then: Oxalosuccinate <=> 2-Oxoglutarate + CO2 (R00268, EC 1.1.1.42). Catalysed by isocitrate dehydrogenase: icd, icdA. Alternatively: Isocitrate + NADP+ <=> 2-Oxoglutarate + CO2 + NADPH + H+ (R00267, EC 1.1.1.42). Catalysed by isocitrate dehydrogenase: icd, icdA.

## Reaction sequence 3
Step 1: L-Glutamate => N-Acetyl-L-glutamate. Acetyl-CoA + L-Glutamate <=> CoA + N-Acetyl-L-glutamate (R00259, EC 2.3.1.1). Catalysed by amino-acid N-acetyltransferase: Rmet_0196; glutamate N-acetyltransferase / amino-acid N-acetyltransferase: argJ (Rmet_3117); amino-acid N-acetyltransferase: argAB (Rmet_2070).
Step 2: N-Acetyl-L-glutamate => N-Acetyl-L-glutamate 5-phosphate. ATP + N-Acetyl-L-glutamate <=> ADP + N-Acetyl-L-glutamate 5-phosphate (R02649, EC 2.7.2.8). Catalysed by acetylglutamate kinase: argB (Rmet_0140).
Step 3: N-Acetyl-L-glutamate 5-phosphate => N-Acetyl-L-glutamate 5-semialdehyde. N-Acetyl-L-glutamate 5-semialdehyde + Orthophosphate + NADP+ <=> N-Acetyl-L-glutamate 5-phosphate + NADPH + H+ (R03443, EC 1.2.1.38). Catalysed by N-acetyl-gamma-glutamyl-phosphate reductase: argC1 (Rmet_0148), argC1 (Rmet_1768).
Step 4: N-Acetyl-L-glutamate 5-semialdehyde => N-Acetylornithine. N-Acetylornithine + 2-Oxoglutarate <=> N-Acetyl-L-glutamate 5-semialdehyde + L-Glutamate (R02283, EC 2.6.1.11). Catalysed by acetylornithine/N-succinyldiaminopimelate aminotransferase: argD (Rmet_2862).
Step 5: N-Acetylornithine => L-Ornithine. N-Acetylornithine + H2O <=> Acetate + L-Ornithine (R00669, EC 3.5.1.16). Catalysed by acetylornithine deacetylase: dapE (Rmet_1610), argE1 (Rmet_1956). Alternatively: N-Acetylornithine + L-Glutamate <=> L-Ornithine + N-Acetyl-L-glutamate (R02282, EC 2.3.1.35). Catalysed by glutamate N-acetyltransferase / amino-acid N-acetyltransferase: argJ.

## Reaction sequence 4
Step 1: 3-Methyl-2-oxobutanoic acid + Acetyl-CoA => alpha-Isopropylmalate. alpha-Isopropylmalate + CoA <=> Acetyl-CoA + 3-Methyl-2-oxobutanoic acid + H2O (R01213, EC 2.3.3.13). Catalysed by 2-isopropylmalate synthase: leuA (Rmet_0918), leuA1 (Rmet_5887).
Step 2: alpha-Isopropylmalate => (2R,3S)-3-Isopropylmalate. alpha-Isopropylmalate <=> 2-Isopropylmaleate + H2O (R03968, EC 4.2.1.33). Catalysed by 3-isopropylmalate/(R)-2-methylmalate dehydratase large subunit: leuC (Rmet_0200), leuC (Rmet_2475), leuC (Rmet_4273), leuC (Rmet_5868); 3-isopropylmalate/(R)-2-methylmalate dehydratase small subunit: leuD (Rmet_0201), leuD (Rmet_2473), leuD (Rmet_4274), leuD (Rmet_5867). Then: (2R,3S)-3-Isopropylmalate <=> 2-Isopropylmaleate + H2O (R04001, EC 4.2.1.33). Catalysed by 3-isopropylmalate/(R)-2-methylmalate dehydratase large subunit: leuC; 3-isopropylmalate/(R)-2-methylmalate dehydratase small subunit: leuD.
Step 3: (2R,3S)-3-Isopropylmalate => 4-Methyl-2-oxopentanoate. (2R,3S)-3-Isopropylmalate + NAD+ <=> (2S)-2-Isopropyl-3-oxosuccinate + NADH + H+ (R04426, EC 1.1.1.85). Catalysed by 3-isopropylmalate dehydrogenase: leuB (Rmet_2472). Then: 4-Methyl-2-oxopentanoate + CO2 <=> (2S)-2-Isopropyl-3-oxosuccinate (R01652). Non-enzymatic.

## Reaction sequence 5 (genes listed for only part of it)
Step 1: Pyruvate => (R)-2-Methylmalate. Reaction R07399. No gene is listed for this step.
Step 2: (R)-2-Methylmalate => 2-Methylmaleate. (R)-2-Methylmalate <=> 2-Methylmaleate + H2O (R03896, EC 4.2.1.35). Catalysed by 3-isopropylmalate/(R)-2-methylmalate dehydratase large subunit: leuC; 3-isopropylmalate/(R)-2-methylmalate dehydratase small subunit: leuD.
Step 3: 2-Methylmaleate => D-erythro-3-Methylmalate. 2-Methylmaleate + H2O <=> D-erythro-3-Methylmalate (R03898, EC 4.2.1.35). Catalysed by 3-isopropylmalate/(R)-2-methylmalate dehydratase large subunit: leuC; 3-isopropylmalate/(R)-2-methylmalate dehydratase small subunit: leuD.
Step 4: D-erythro-3-Methylmalate => 2-Oxobutanoate. 2-Oxobutanoate + CO2 + NADH + H+ <=> D-erythro-3-Methylmalate + NAD+ (R00994, EC 1.1.1.85). Catalysed by 3-isopropylmalate dehydrogenase: leuB.

## Further reactions
L-Aspartate => 4-Phospho-L-aspartate. ATP + L-Aspartate <=> ADP + 4-Phospho-L-aspartate (R00480, EC 2.7.2.4). Catalysed by aspartate kinase: lysC (Rmet_1089).
4-Phospho-L-aspartate => L-Aspartate 4-semialdehyde. L-Aspartate 4-semialdehyde + Orthophosphate + NADP+ <=> 4-Phospho-L-aspartate + NADPH + H+ (R02291, EC 1.2.1.11). Catalysed by aspartate-semialdehyde dehydrogenase: asd (Rmet_2471).
2-Oxoglutarate <=> L-Glutamate. L-Alanine + 2-Oxoglutarate <=> Pyruvate + L-Glutamate (R00258, EC 2.6.1.2). Catalysed by alanine-synthesizing transaminase: aatA (Rmet_1967).
2-Oxoglutarate => Succinyl-CoA. 2-Oxoglutarate + CoA + NAD+ <=> Succinyl-CoA + CO2 + NADH + H+ (R08549, EC 1.2.1.105). Catalysed by 2-oxoglutarate dehydrogenase E1 component: sucA (Rmet_2050); dihydrolipoyl dehydrogenase: lpdA (Rmet_1199), odhL (Rmet_2048), Rmet_2398, lpdA2 (Rmet_4216), lpdA (Rmet_4888); 2-oxoglutarate dehydrogenase E2 component (dihydrolipoamide succinyltransferase): sucB (Rmet_2049).
2-Oxoadipate => Glutaryl-CoA. 2-Oxoadipate + CoA + NAD+ <=> Glutaryl-CoA + CO2 + NADH + H+ (R01933, EC 1.2.1.-). Catalysed by dihydrolipoyl dehydrogenase: lpdA, odhL, Rmet_2398, lpdA2; 2-oxoglutarate dehydrogenase E2 component (dihydrolipoamide succinyltransferase): sucB.
2-Oxoadipate <=> L-2-Aminoadipate. L-2-Aminoadipate + 2-Oxoglutarate <=> 2-Oxoadipate + L-Glutamate (R01939, EC 2.6.1.39). Catalysed by 2-aminoadipate transaminase: Rmet_2513, Rmet_5576.
Pyruvate => Acetyl-CoA. Pyruvate + CoA + NAD+ <=> Acetyl-CoA + CO2 + NADH + H+ (R00209, EC 1.2.1.104). Catalysed by pyruvate dehydrogenase E1 component: aceE (Rmet_1196), aceE (Rmet_4263); dihydrolipoyl dehydrogenase: lpdA, odhL, Rmet_2398, lpdA2; pyruvate dehydrogenase E2 component (dihydrolipoyllysine-residue acetyltransferase): aceF (Rmet_1197).
3-Methyl-2-oxobutanoic acid => 2-Methylpropanoyl-CoA. 3-Methyl-2-oxobutanoic acid + CoA + NAD+ <=> 2-Methylpropanoyl-CoA + CO2 + NADH + H+ (R01210, EC 1.2.1.25). Catalysed by 2-oxoisovalerate dehydrogenase E1 component subunit alpha: pdhA (Rmet_4134); 2-oxoisovalerate dehydrogenase E1 component subunit beta: pdhB (Rmet_4133); dihydrolipoyl dehydrogenase: lpdA, odhL, Rmet_2398, lpdA2; 2-oxoisovalerate dehydrogenase E2 component (dihydrolipoyl transacylase): Rmet_4132.
2-Oxobutanoate <=> (S)-2-Aminobutanoate. (S)-2-Aminobutanoate + 2-Oxoglutarate <=> 2-Oxobutanoate + L-Glutamate (R10991, EC 2.6.1.42). Catalysed by branched-chain amino acid aminotransferase: ilvE.
(S)-3-Methyl-2-oxopentanoic acid => (S)-2-Methylbutanoyl-CoA. (S)-3-Methyl-2-oxopentanoic acid + CoA + NAD+ <=> (S)-2-Methylbutanoyl-CoA + CO2 + NADH + H+ (R03171, EC 1.2.1.25). Catalysed by 2-oxoisovalerate dehydrogenase E1 component subunit alpha: pdhA; 2-oxoisovalerate dehydrogenase E1 component subunit beta: pdhB; dihydrolipoyl dehydrogenase: lpdA, odhL, Rmet_2398, lpdA2; 2-oxoisovalerate dehydrogenase E2 component (dihydrolipoyl transacylase): Rmet_4132.
alpha-Isopropylmalate => (2R,3S)-3-Isopropylmalate. (2R,3S)-3-Isopropylmalate <=> alpha-Isopropylmalate (R10170, EC 4.2.1.33). Catalysed by 3-isopropylmalate/(R)-2-methylmalate dehydratase large subunit: leuC; 3-isopropylmalate/(R)-2-methylmalate dehydratase small subunit: leuD.
(2R,3S)-3-Isopropylmalate => 4-Methyl-2-oxopentanoate. (2R,3S)-3-Isopropylmalate + NAD+ <=> 4-Methyl-2-oxopentanoate + CO2 + NADH + H+ (R10052, EC 1.1.1.85). Catalysed by 3-isopropylmalate dehydrogenase: leuB.
4-Methyl-2-oxopentanoate <=> L-Leucine. L-Leucine + 2-Oxoglutarate <=> 4-Methyl-2-oxopentanoate + L-Glutamate (R01090, EC 2.6.1.42). Catalysed by branched-chain amino acid aminotransferase: ilvE.
4-Methyl-2-oxopentanoate => 3-Methylbutanoyl-CoA. 4-Methyl-2-oxopentanoate + CoA + NAD+ <=> 3-Methylbutanoyl-CoA + CO2 + NADH + H+ (R01651, EC 1.2.1.25). Catalysed by 2-oxoisovalerate dehydrogenase E1 component subunit alpha: pdhA; 2-oxoisovalerate dehydrogenase E1 component subunit beta: pdhB; dihydrolipoyl dehydrogenase: lpdA, odhL, Rmet_2398, lpdA2; 2-oxoisovalerate dehydrogenase E2 component (dihydrolipoyl transacylase): Rmet_4132.
L-Alanine <=> Pyruvate. L-Alanine + Glyoxylate <=> Pyruvate + Glycine (R00369, EC 2.6.1.44, 2.6.1.-). Catalysed by alanine-glyoxylate transaminase / serine-glyoxylate transaminase / serine-pyruvate transaminase: sgaA (Rmet_5630); 2-aminoadipate transaminase: Rmet_2513, Rmet_5576.
2-(2'-Methylthio)ethylmalic acid <=> 3-(2'-Methylthio)ethylmalic acid (R08620, EC 4.2.1.170). Catalysed by 3-isopropylmalate/(R)-2-methylmalate dehydratase large subunit: leuC.
Links 2-Oxo-5-methylthiopentanoic acid and Homomethionine. 2-Oxo-5-methylthiopentanoic acid + L-Amino acid <=> Homomethionine + 2-Oxo acid (R08622, EC 2.6.1.-). Catalysed by branched-chain amino acid aminotransferase: ilvE.
2-(3'-Methylthio)propylmalic acid <=> 3-(3'-Methylthio)propylmalic acid (R08624, EC 4.2.1.170). Catalysed by 3-isopropylmalate/(R)-2-methylmalate dehydratase large subunit: leuC.
Links 2-Oxo-6-methylthiohexanoic acid and Dihomomethionine. 2-Oxo-6-methylthiohexanoic acid + L-Amino acid <=> Dihomomethionine + 2-Oxo acid (R08626, EC 2.6.1.-). Catalysed by branched-chain amino acid aminotransferase: ilvE.
2-(4'-Methylthio)butylmalic acid <=> 3-(4'-Methylthio)butylmalic acid (R08628, EC 4.2.1.170). Catalysed by 3-isopropylmalate/(R)-2-methylmalate dehydratase large subunit: leuC.
2-(5'-Methylthio)pentylmalic acid <=> 3-(5'-Methylthio)pentylmalic acid (R08634, EC 4.2.1.170). Catalysed by 3-isopropylmalate/(R)-2-methylmalate dehydratase large subunit: leuC.
2-(6'-Methylthio)hexylmalic acid <=> 3-(6'-Methylthio)hexylmalic acid (R08641, EC 4.2.1.170). Catalysed by 3-isopropylmalate/(R)-2-methylmalate dehydratase large subunit: leuC.
2-(7'-Methylthio)heptylmalic acid <=> 3-(7'-Methylthio)heptylmalic acid (R08645, EC 4.2.1.170). Catalysed by 3-isopropylmalate/(R)-2-methylmalate dehydratase large subunit: leuC.

Name of this pathway: 2-Oxocarboxylic acid metabolism - Cupriavidus metallidurans
KEGG pathway rme01210
Class: Pathway map

2-Oxocarboxylic acids, also called 2-oxo acids and alpha-keto acids, are the most elementary set of metabolites that includes pyruvate (2-oxopropanoate), 2-oxobutanoate, oxaloacetate (2-oxosuccinate) and 2-oxoglutarate. This diagram illustrates the architecture of chain extension and modification reaction modules for 2-oxocarboxylic acids. The chain extension module RM001 is a tricarboxylic pathway where acetyl-CoA derived carbon is used to extend the chain length by one. The chain modification modules RM002 (including RM032) and RM033, together with a reductive amination step (RC00006 or RC00036), generate basic and branched-chain amino acids, respectively. The modification module RM030 is used in the biosynthesis of glucosinolates, a class of plant secondary metabolites, for conversion to oxime followed by addition of thio-glucose moiety. Furthermore, the chain extension from 2-oxoadipate to 2-oxosuberate is followed by coenzyme B biosynthesis in methonogenic archaea.

## Modules complete in this genome
Valine/isoleucine biosynthesis, pyruvate => valine / 2-oxobutanoate => isoleucine (M00019)
Ornithine biosynthesis, glutamate => ornithine (M00028)
Citrate cycle, first carbon oxidation, oxaloacetate => 2-oxoglutarate (M00010)
Citrate cycle, second carbon oxidation, 2-oxoglutarate => oxaloacetate (M00011)
Leucine biosynthesis, 2-oxoisovalerate => 2-oxoisocaproate (M00432)
Pyruvate oxidation, pyruvate => acetyl-CoA (M00307)

## Related pathways
Citrate cycle (TCA cycle); Arginine biosynthesis; Alanine, aspartate and glutamate metabolism; Glycine, serine and threonine metabolism; Cysteine and methionine metabolism; Valine, leucine and isoleucine biosynthesis; Lysine biosynthesis; Lysine degradation; Pyruvate metabolism; Propanoate metabolism; Methane metabolism
